Cardiolipin Biosynthesis CL(12:0/i-12:0/15:0/i-18:0) (SMP0267089, PW268883)

Organism: Mus musculus
Category: Metabolite Pathway / Metabolic
Propagated by homology from PW194393

Summary:
Cardiolipin (CL) is an important component of the inner mitochondrial membrane where it constitutes about 20% of the total lipid composition. It is essential for the optimal function of numerous enzymes that are involved in mitochondrial energy metabolism (Wikipedia). Cardiolipin biosynthesis occurs mainly in the mitochondria, but there also exists an alternative synthesis route for CDP-diacylglycerol that takes place in the endoplasmic reticulum. This second route may supplement this pathway. All membrane-localized enzymes are coloured dark green in the image. First, dihydroxyacetone phosphate (or glycerone phosphate) from glycolysis is used by the cytosolic enzyme glycerol-3-phosphate dehydrogenase [NAD(+)] to synthesize sn-glycerol 3-phosphate. Second, the mitochondrial outer membrane enzyme glycerol-3-phosphate acyltransferase esterifies an acyl-group to the sn-1 position of sn-glycerol 3-phosphate to form 1-acyl-sn-glycerol 3-phosphate (lysophosphatidic acid or LPA). Third, the enzyme 1-acyl-sn-glycerol-3-phosphate acyltransferase converts LPA into phosphatidic acid (PA or 1,2-diacyl-sn-glycerol 3-phosphate) by esterifying an acyl-group to the sn-2 position of the glycerol backbone. PA is then transferred to the inner mitochondrial membrane to continue cardiolipin synthesis. Fourth, magnesium-dependent phosphatidate cytidylyltransferase catalyzes the conversion of PA into CDP-diacylglycerol. Fifth, CDP-diacylglycerol--glycerol-3-phosphate 3-phosphatidyltransferase synthesizes phosphatidylglycerophosphate (PGP). Sixth, phosphatidylglycerophosphatase and protein-tyrosine phosphatase dephosphorylates PGP to form phosphatidylglycerol (PG). Last, cardiolipin synthase catalyzes the synthesis of cardiolipin by transferring a phosphatidyl group from a second CDP-diacylglycerol to PG. It requires a divalent metal cation cofactor.

Proteins:
Glycerol-3-phosphate dehydrogenase [NAD(+)], cytoplasmic (Gpd1, P13707); Glycerol-3-phosphate dehydrogenase [NAD(+)], cytoplasmic (Gpd1, Q5DTS5); 1-Acyl-sn-glycerol-3-phosphate acyltransferase epsilon (Agpat5, Q9D1E8); 1-acyl-sn-glycerol-3-phosphate acyltransferase epsilon (Agpat5, Q8CGN6); Phosphatidate cytidylyltransferase 2 (Cds2, Q99L43); Phosphatidate cytidylyltransferase 2 (Cds2, Q6NSU1); CDP-diacylglycerol--glycerol-3-phosphate 3-phosphatidyltransferase, mitochondrial (Pgs1, Q8BHF7); CDP-diacylglycerol--glycerol-3-phosphate 3-phosphatidyltransferase, mitochondrial (Pgs1, Q8R4R7); Phosphatidylglycerophosphatase and protein-tyrosine phosphatase 1 (Ptpmt1, Q66GT5); Phosphatidylglycerophosphatase and protein-tyrosine phosphatase 1 (Ptpmt1, Q9D622); Glycerol-3-phosphate acyltransferase; Cardiolipin synthase

Genes in the diagram:
Gpam, Crls1

Metabolites:
Coenzyme A; Cytidine monophosphate; Cytidine triphosphate; Dihydroxyacetone phosphate; Glycerol 3-phosphate; Hydrogen Ion; Isododecanoyl-CoA; Lauroyl-CoA; LysoPA(12:0/0:0); NAD; NADH; PG(16:0/16:0); Phosphate; Pyrophosphate; Water

Reactions among these elements:
1. Dihydroxyacetone phosphate + NADH => Glycerol 3-phosphate + NAD; catalysed by Glycerol-3-phosphate dehydrogenase [NAD(+)], cytoplasmic (Gpd1)
2. Lauroyl-CoA + Glycerol 3-phosphate => Coenzyme A + LysoPA(12:0/0:0); catalysed by Glycerol-3-phosphate acyltransferase (Gpam), glycerol-3-phosphate acyltransferase

References:
PMID 3027100, PMID 3755721, PMID 3015943, PMID 1721057, PMID 16682971, PMID 16141072